Tyrosine metabolism in Xanthomonas oryzae pv. oryzae (strain KACC10331 / KXO85)
Subsystem of Path2Models BMID000000141611, a genome-scale metabolic model of Xanthomonas oryzae pv. oryzae (strain KACC10331 / KXO85). It holds 12 reactions and 11 genes.
The model assigns no subsystems; reactions are grouped by the KEGG pathway of their KEGG reaction, so a group may be only a fragment of its pathway. Arrows are two-way because the pipeline did not curate directions.

1. Succinate-semialdehyde:NADP+ oxidoreductase (MNXR4910_i), EC 1.2.1.16, 1.2.1.79
   2 H(+) + succinate(2-) + NADPH <-> 4-oxobutanoate + H2O + NADP(+)  (intracellular)
   Genes: XOO2774
   KEGG R00714

2. Succinate-semialdehyde:NAD+ oxidoreductase (MNXR4909_i), EC 1.2.1.16, 1.2.1.24
   2 H(+) + NADH(2-) + succinate(2-) <-> 4-oxobutanoate + H2O + NAD(+)  (intracellular)
   Genes: XOO2774
   KEGG R00713

3. 3,4-dihydroxyphenylethyleneglycol:NAD+ oxidoreductase (MNXR111_i), EC 1.1.1.1
   3,4-dihydroxyphenylethyleneglycol + NAD(+) <-> H(+) + NADH(2-) + 3,4-dihydroxymandelaldehyde  (intracellular)
   Genes: XOO1535 or XOO3867
   KEGG R04880

4. 4-hydroxy-2-oxo-heptandioate succinate semialdehyde-lyase (pyruvate-forming) (MNXR59271_i), EC 4.1.2.-, 4.1.2.n4
   4-oxobutanoate + pyruvate <-> 4-hydroxy-2-ketopimelate  (intracellular)
   Genes: XOO1360
   KEGG R01645, R01647

5. 4-Maleylacetoacetate cis-trans-isomerase (MNXR3379_i), EC 5.2.1.2
   4-maleylacetoacetate <-> 4-fumarylacetoacetate(2-)  (intracellular)
   Genes: XOO0772
   KEGG R03181

6. 4-fumarylacetoacetate fumarylhydrolase (MNXR2339_i), EC 3.7.1.2
   H2O + 4-fumarylacetoacetate(2-) <-> H(+) + acetoacetate + fumarate(2-)  (intracellular)
   Genes: XOO0771
   KEGG R01364

7. Homogentisate:oxygen 1,2-oxidoreductase (decyclizing) (MNXR2959_i), EC 1.13.11.5
   H(+) + 4-maleylacetoacetate <-> homogentisate + dioxygen  (intracellular)
   Genes: XOO4070
   KEGG R02519

8. 4-Hydroxyphenylpyruvate:oxygen oxidoreductase (hydroxylating,decarboxylating) (MNXR120_i), EC 1.13.11.27
   CO(2) + homogentisate <-> 3-(4-hydroxyphenyl)pyruvate + dioxygen  (intracellular)
   Genes: XOO4071
   KEGG R02521

9. L-tyrosine:2-oxoglutarate aminotransferase (MNXR32524_i), EC 2.6.1.1, 2.6.1.5, 2.6.1.57, 2.6.1.9
   2-oxoglutarate + L-tyrosine zwitterion <-> 3-(4-hydroxyphenyl)pyruvate + L-glutamate  (intracellular)
   Genes: XOO2257 or XOO0016
   KEGG R00734

10. L-Tyrosine:oxygen oxidoreductase (deaminating) (MNXR14134_i), EC 1.4.3.2
   H(+) + H2O + dioxygen + L-tyrosine zwitterion <-> H(+) + NH4(+) + 3-(4-hydroxyphenyl)pyruvate + hydrogen peroxide  (intracellular)
   Genes: XOO0016 or XOO2257
   KEGG R00729

11. L-tyrosine:pyruvate aminotransferase (MNXR18726_i), EC 2.6.1.58
   pyruvate + L-tyrosine zwitterion <-> 3-(4-hydroxyphenyl)pyruvate + L-alanine zwitterion  (intracellular)
   Genes: XOO0016 or XOO2257
   KEGG R09254

12. R03943 (MNXR41372_i), EC 2.1.1.-
   H(+) + S-adenosyl-L-homocysteine + Hordenine <-> S-adenosyl-L-methionine + N-methyltyraminium  (intracellular)
   Genes: XOO3788
   KEGG R03943

Genes: XOO4071, XOO2774, XOO1535, XOO3867, XOO0772, XOO4070, XOO1360, XOO2257, XOO0016, XOO3788, XOO0771